Benzoate degradation in Helicobacter pylori Shi169
Subsystem of Path2Models BMID000000142527, a genome-scale metabolic model of Helicobacter pylori Shi169. It holds 2 reactions and 2 genes.
The model assigns no subsystems; reactions are grouped by the KEGG pathway of their KEGG reaction, so a group may be only a fragment of its pathway. Arrows are two-way because the pipeline did not curate directions.

1. Acetyl-CoA:acetyl-CoA C-acetyltransferase (MNXR341_i), EC 2.3.1.16, 2.3.1.9
   CoA + acetoacetyl-CoA(4-) <-> 2 acetyl-CoA(4-)  (intracellular)
   Genes: HPSH169_03550

2. R03966 (MNXR59574_i), EC 5.3.2.-, 5.3.2.6
   (3E)-2-oxohex-3-enedioate <-> (3E)-2-oxohex-3-enedioate  (intracellular)
   Genes: HPSH169_04690